metaCycRxns (SysBioChalmers/RAVEN): phthiocerol biosynthesis
Organism: an organism or community that the file does not name
8 reactions.

reaction | equation | compartment | EC | gene rule | PMID
RXN-17216 | ATP + Docosanoate + H+ → (behenoyl)adenylate + PPi | several | - | - | -
RXN-18544 | (behenoyl)adenylate + ACP → AMP + Behenoyl-ACPs + H+ | several | - | - | -
RXN-17222 | Behenoyl-ACPs + 2 D-methylmalonyl-CoA + 3 Malonyl-CoA + 5 NADPH + 10 H+ → C34-carboxyphthiodiolenone-PpsAE + 5 CO2 + 5 CoA + 5 NADP + 2 H2O | several | - | - | -
RXN-17265 | C34-carboxyphthiodiolenone-PpsAE + H2O → (4E,9R,11R)-9,11-dihydroxy-2,4-dimethyl-3-oxodotriacont-4-enoate + H+ + ACP | several | - | - | -
RXN-17266 | (4E,9R,11R)-9,11-dihydroxy-2,4-dimethyl-3-oxodotriacont-4-enoate + H+ → CO2 + (4E)-9,11-dihydroxy-4-methyldotriacont-4-en-3-one | several | - | - | -
RXN-17231 | (4E)-9,11-dihydroxy-4-methyldotriacont-4-en-3-one + NADPH + H+ → 9,11-dihydroxy-4-methyldotriacontan-3-one + NADP | several | - | - | -
RXN-17225 | 9,11-dihydroxy-4-methyldotriacontan-3-one + NADPH + H+ → 4-methyldotriacontane-3,9,11-triol + NADP | several | - | - | -
RXN-17228 | 4-methyldotriacontane-3,9,11-triol + S-Adenosyl-L-methionine → S-Adenosyl-homocysteine + 3-methoxy-4-methyldotriacontane-9,11-diol + H+ | several | - | - | -